One subsystem of AUG15_reduced_model_CF_ZeLa_P2_Bio148 (LewisLabUCSD/iCHO3K), a genome-scale metabolic model of an organism or community that the file does not name: 6 reactions and 13 genes.

reaction | equation | compartment | EC | gene rule | PMID
UDP-GlcNAc:betaGal beta-1,3-N-acetylglucosaminyltransferase 5 | udp-n-acetyl-d-glucosamine + galactosyl glucosyl ceramide → proton + udp c9h11n2o12p2 + n-acetyl-beta-d-glucosaminyl-(1->3)-beta-d-galactosyl-(1->4)-beta-d-glucosylceramide | Golgi apparatus | - | B3gnt5 | -
UDP-GlcNAc:betaGal beta-1,3-N-acetylglucosaminyltransferase 3, Golgi apparatus | udpgalactose + n-acetyl-beta-d-glucosaminyl-(1->3)-beta-d-galactosyl-(1->4)-beta-d-glucosylceramide → proton + udp c9h11n2o12p2 + lactoneotetraosylceramide | Golgi apparatus | - | B4galt1 or B4galt2 or B4galt3 or B4galt4 or B3gnt3 | -
UDP-GlcNAc:betaGal beta-1,3-N-acetylglucosaminyltransferase 1 | lactoneotetraosylceramide + udp-n-acetyl-d-glucosamine → proton + udp c9h11n2o12p2 + nlc5cer | Golgi apparatus | - | B3gnt2 or B3gnt4 or B3gnt3 | -
UDP-GlcNAc:betaGal beta-1,3-N-acetylglucosaminyltransferase 3, Golgi apparatus | udpgalactose + nlc5cer → proton + udp c9h11n2o12p2 + nLc6Cer | Golgi apparatus | - | B4galt1 or B4galt3 or B4galt4 or B3gnt3 | -
Galactoside 2-alpha-L-fucosyltransferase 1 | nLc6Cer + gdp-l-fucose → proton + vi2fuc-nlc6 + gdp c10h12n5o11p2 | Golgi apparatus | - | Fut1 or Fut2 or Fut10 or Fut11 | -
ABO blood group (transferase A, alpha 1-3-N-acetylgalactosaminyltransferase; transferase B, alpha 1-3-galactosyltransferase) | udpgalactose + vi2fuc-nlc6 → proton + udp c9h11n2o12p2 + (gal)4 (glc)1 (glcnac)2 (lfuc)1 (cer)1 (14) | Golgi apparatus | - | Abo | -

Subsystem: BLOOD GROUP SYNTHESIS